One subsystem of Path2Models BMID000000140442, a genome-scale metabolic model of Bifidobacterium bifidum (strain S17): 16 reactions and 10 genes.
The model assigns no subsystems; reactions are grouped by the KEGG pathway of their KEGG reaction, so a group may be only a fragment of its pathway. Arrows are two-way because the pipeline did not curate directions.

1. ATP:pyridoxal 5'-phosphotransferase, EC 2.7.1.35
   H(+) + pyridoxamine 5'-phosphate(1-) + ADP ⇌ ATP + pyridoxaminium(1+)  (intracellular)
   Genes: BBIF_1166 or MetaCyc_GH1R_1199_MONOMER

2. pyridoxamine-5'-phosphate phosphohydrolase, EC 3.1.3.74
   H2O + pyridoxamine 5'-phosphate(1-) ⇌ pyridoxaminium(1+) + phosphate  (intracellular)
   Genes: BBIF_1166

3. ATP:pyridoxine 5'-phosphotransferase, EC 2.7.1.-, 2.7.1.35
   H(+) + pyridoxine 5'-phosphate(2-) + ADP ⇌ ATP + pyridoxine  (intracellular)
   Genes: BBIF_1166 or MetaCyc_GH1R_1199_MONOMER

4. pyridoxine-5'-phosphate phosphohydrolase, EC 3.1.3.74
   H2O + pyridoxine 5'-phosphate(2-) ⇌ pyridoxine + phosphate  (intracellular)
   Genes: BBIF_1166

5. R07406, EC 1.1.1.262
   2 H(+) + (2S)-2-amino-3-oxo-4-(phosphonatooxy)butanoate ⇌ 3-ammonio-2-oxopropyl phosphate(1-) + CO(2)  (intracellular)

6. pyridoxine 5'-phosphate synthase, EC 2.6.99.2
   H(+) + 2 H2O + pyridoxine 5'-phosphate(2-) + phosphate ⇌ 3-ammonio-2-oxopropyl phosphate(1-) + 1-deoxy-D-xylulose 5-phosphate(2-)  (intracellular)

7. Pyridoxine 5-phosphate:oxygen oxidoreductase, EC 1.4.3.5
   dioxygen + pyridoxine 5'-phosphate(2-) ⇌ pyridoxal 5'-phosphate + hydrogen peroxide  (intracellular)
   Genes: MetaCyc_GH1R_1087_MONOMER

8. Pyridoxal 5-phosphate synthase, EC 4.3.3.6
   H(+) + pyridoxal 5'-phosphate + 3 H2O + L-glutamate + phosphate ⇌ D-ribulose 5-phosphate(2-) + L-glutamine zwitterion + D-glyceraldehyde 3-phosphate  (intracellular)
   Genes: BBIF_0384 or BBIF_0383

9. ATP:pyridoxal 5'-phosphotransferase, EC 2.7.1.35
   H(+) + pyridoxal 5'-phosphate + ADP ⇌ ATP + pyridoxal  (intracellular)
   Genes: BBIF_1166 or MetaCyc_GH1R_1199_MONOMER

10. pyridoxal-5'-phosphate phosphohydrolase, EC 3.1.3.74
   pyridoxal + phosphate ⇌ pyridoxal 5'-phosphate + H2O  (intracellular)
   Genes: BBIF_1166

11. Pyridoxamine-5'-phosphate:oxygen oxidoreductase (deaminating), EC 1.4.3.5
   H2O + pyridoxamine 5'-phosphate(1-) + dioxygen ⇌ NH4(+) + pyridoxal 5'-phosphate + hydrogen peroxide  (intracellular)
   Genes: MetaCyc_GH1R_1087_MONOMER

12. O-Phospho-4-hydroxy-L-threonine phospho-lyase (adding water), EC 4.2.3.1
   H2O + 4-(phosphonooxy)-L-threonine ⇌ 4-hydroxy-L-threonine + phosphate  (intracellular)
   Genes: BBIF_1069

13. O-Phospho-4-hydroxy-L-threonine:2-oxoglutarate aminotransferase, EC 2.6.1.52
   2-oxoglutarate + 4-(phosphonooxy)-L-threonine ⇌ (R)-3-hydroxy-2-oxo-4-(phosphonatoooxy)butanoate + L-glutamate  (intracellular)
   Genes: BBIF_1428 or MetaCyc_GH1R_1472_MONOMER

14. 4-phospho-D-erythronate:NAD+ 2-oxidoreductase, EC 1.1.1.290
   H(+) + NADH(2-) + (R)-3-hydroxy-2-oxo-4-(phosphonatoooxy)butanoate ⇌ 4-O-phosphonato-D-erythronate(3-) + NAD(+)  (intracellular)
   Genes: MetaCyc_GH1R_589_MONOMER

15. D-erythrose 4-phosphate:NAD+ oxidoreductase, EC 1.2.1.72
   H2O + D-erythrose 4-phosphate(2-) + NAD(+) ⇌ 2 H(+) + NADH(2-) + 4-O-phosphonato-D-erythronate(3-)  (intracellular)
   Genes: MetaCyc_GH1R_632_MONOMER

16. NAD-dependent threonine 4-phosphate dehydrogenase, EC 1.1.1.262
   2 H(+) + NADH(2-) + (2S)-2-amino-3-oxo-4-(phosphonatooxy)butanoate ⇌ 4-(phosphonooxy)-L-threonine + NAD(+)  (intracellular)

Genes: BBIF_0384, BBIF_0383, BBIF_1166, MetaCyc_GH1R_1199_MONOMER, BBIF_1069, BBIF_1428, MetaCyc_GH1R_1472_MONOMER, MetaCyc_GH1R_589_MONOMER, MetaCyc_GH1R_632_MONOMER, MetaCyc_GH1R_1087_MONOMER

Subsystem: Vitamin B6 metabolism